Integrated stress response (ISR) signaling pathway - Microbacterium sp. XT11
KEGG pathway mix04156
Organism: Microbacterium sp. XT11 (Prokaryotes > Bacteria > Actinomycetota > Microbacterium)
Derived from the reference map by orthology, which does not show that the pathway is active here.
Only part of this genome's gene assignments is listed here.
Class: Cellular Processes > Cell growth and death

Genes:
AB663_003349: molecular chaperone GroEL [K04077; EC 5.6.1.7]
